One subsystem of Achromobacter xylosoxidans GCA_014490035.1 (cristalzucsd/Achromobacter_xylosoxidans), a genome-scale metabolic model of Achromobacter xylosoxidans: 9 reactions and 12 genes.
The model file names no subsystems; reactions are grouped by the subsystem or pathway that their identifiers have in BiGG, VMH, KEGG or MetaCyc, so a group may be only a fragment of its pathway.

reaction | equation | compartment | EC | gene rule | PMID
Acetyl-CoA synthetase | Acetate + ATP + Coenzyme A => Acetyl-CoA + Diphosphate + AMP | cytoplasm | 6.2.1.1 | G_QNP84504__46__1 [QNP84504.1] or G_QNP84469__46__1 [QNP84469.1] or G_QNP83798__46__1 [QNP83798.1] | -
Acetaldehyde dehydrogenase (acetylating) | Nicotinamide adenine dinucleotide + Coenzyme A + Acetaldehyde <=> H+ + Acetyl-CoA + Nicotinamide adenine dinucleotide - reduced | cytoplasm | 1.2.1.10 | G_QNP85900__46__1 [QNP85900.1] | -
Phosphotransacetylase | Acetyl-CoA + Phosphate <=> Acetyl phosphate + Coenzyme A | cytoplasm | 2.3.1.8 | G_QNP84449__46__1 [QNP84449.1] or G_QNP87056__46__1 [QNP87056.1] or G_QNP87213__46__1 [QNP87213.1] or G_QNP84449__46__1 [QNP84449.1] or G_QNP87056__46__1 [QNP87056.1] or G_QNP87213__46__1 [QNP87213.1] | -
Acetate kinase | Acetate + ATP <=> Acetyl phosphate + ADP | cytoplasm | 2.7.2.15, 2.7.2.1 | G_QNP87221__46__1 [QNP87221.1] or G_QNP87221__46__1 [QNP87221.1] | -
Pyruvate synthase | 2 Flavodoxin semi oxidized + Pyruvate + Coenzyme A <=> 2 Flavodoxin reduced + H+ + Acetyl-CoA + CO2 | cytoplasm | - | - | -
Alcohol dehydrogenase (ethanol) | Nicotinamide adenine dinucleotide + Ethanol <=> H+ + Nicotinamide adenine dinucleotide - reduced + Acetaldehyde | cytoplasm | 1.1.1.71, 1.1.1.1 | G_QNP85900__46__1 [QNP85900.1] or G_QNP87306__46__1 [QNP87306.1] or G_QNP88893__46__1 [QNP88893.1] | -
Oxaloacetate decarboxylase | H+ + Oxaloacetate => Pyruvate + CO2 | cytoplasm | 4.1.1.3, 1.1.1.38, 1.1.1.40 | G_QNP87514__46__1 [QNP87514.1] | -
Pyruvate formate lyase | Pyruvate + Coenzyme A => Acetyl-CoA + Formate | cytoplasm | 2.3.1.54 | - | -
Formate-hydrogen lyase | H+ + Formate => Hydrogen + CO2 | cytoplasm | - | G_QNP84621__46__1 [QNP84621.1] | - Closed in the default model.

Subsystem: Pyruvate metabolism